bin64.mdl (vicru93/Community-scale-metabolic-modelling-in-AD): Ubiquinone and other terpenoid-quinone biosynthesis
Organism: an organism or community that the file does not name
12 reactions and 11 genes.
The model file names no subsystems; reactions are grouped by the subsystem or pathway that their identifiers have in BiGG, VMH, KEGG or MetaCyc, so a group may be only a fragment of its pathway.

- S-Adenosyl-L-methionine + 2-Octaprenyl-6-methoxy-1,4-benzoquinone -> S-Adenosyl-homocysteine + H+ + 2-Octaprenyl-3-methyl-6-methoxy-1,4-benzoquinone in the cytosol. rxn03397_c0 (EC 2.1.1.201), encoded by bin64.fa_assembly.RAST.CDS.2192 and bin64.fa_assembly.RAST.CDS.2192_mRNA.
- 2-Oxoglutarate + L-Tyrosine <-> L-Glutamate + p-hydroxyphenylpyruvate in the cytosol. L-Tyrosine:2-oxoglutarate aminotransferase (EC 2.6.1.1, 2.6.1.5, 2.6.1.57, 2.6.1.9), encoded by (bin64.fa_assembly.RAST.CDS.18 and bin64.fa_assembly.RAST.CDS.1702_mRNA and bin64.fa_assembly.RAST.CDS.2775 and bin64.fa_assembly.RAST.CDS.1702 and bin64.fa_assembly.RAST.CDS.18_mRNA) or bin64.fa_assembly.RAST.CDS.2775 or (bin64.fa_assembly.RAST.CDS.1998 and bin64.fa_assembly.RAST.CDS.1998_mRNA).
- Chorismate -> H2O + 3-[(1-Carboxyethenyl)oxy]benzoic acid in the cytosol. chorismate hydro-lyase (3-[(1-carboxyvinyl)oxy]benzoate-forming) (EC 4.2.1.151), encoded by bin64.fa_assembly.RAST.CDS.1147 and bin64.fa_assembly.RAST.CDS.1147_mRNA.
- Chorismate -> 4-Hydroxybenzoate + Pyruvate in the cytosol. chorismate pyruvate-lyase (4-hydroxybenzoate-forming) (EC 4.1.3.40), no gene assigned.
- 4-Hydroxybenzoate + Farnesylfarnesylgeraniol -> 3-Octaprenyl-4-hydroxybenzoate + PPi + H+ in the cytosol. all-trans-octaprenyl-diphosphate:4-hydroxybenzoate 3-octaprenyltransferase (EC 2.5.1.-, 2.5.1.39), no gene assigned.
- H+ + 3-Octaprenyl-4-hydroxybenzoate -> CO2 + 2-Octaprenylphenol in the cytosol. 3-octaprenyl-4-hydroxybenzoate carboxy-lyase (EC 4.1.1.-), no gene assigned.
- Chorismate -> Isochorismate in the cytosol. Chorismate hydroxymutase (EC 5.4.99.6, 5.4.4.2), no gene assigned.
- Isochorismate + 2-Oxoglutarate + H+ -> CO2 + 2-Succinyl-5-enolpyruvyl-6-hydroxy-3-cyclohexene-1-carboxylate in the cytosol. 2-succinyl-5-enolpyruvyl-6-hydroxy-3-cyclohexene-1-carboxylate synthase (EC 2.2.1.9), no gene assigned.
- 2-Succinyl-5-enolpyruvyl-6-hydroxy-3-cyclohexene-1-carboxylate -> SHCHC + Pyruvate in the cytosol. 2-succinyl-6-hydroxy-2,4-cyclohexadiene-1-carboxylate synthase (EC 4.2.99.20), no gene assigned.
- SHCHC -> H2O + Succinylbenzoate in the cytosol. (1R,6R)-6-hydroxy-2-succinylcyclohexa-2,4-diene-1-carboxylate hydrolyase (2-succinylbenzoate-forming) (EC 4.2.1.113), no gene assigned.
- Succinylbenzoate + ATP + CoA -> PPi + AMP + H+ + Succinylbenzoyl-CoA in the cytosol. O-Succinylbenzoate:CoA ligase (AMP-forming) (EC 6.2.1.26), no gene assigned.
- S-Adenosyl-L-methionine + 2-Octaprenyl-6-hydroxyphenol -> S-Adenosyl-homocysteine + H+ + 2-Octaprenyl-6-methoxyphenol in the cytosol. S-adenosyl-L-methionine:3-(all-trans-octaprenyl)benzene-1,2-diol 2-O-methyltransferase (EC 2.1.1.222), no gene assigned.

Genes: bin64.fa_assembly.RAST.CDS.2192, bin64.fa_assembly.RAST.CDS.2192_mRNA, bin64.fa_assembly.RAST.CDS.18, bin64.fa_assembly.RAST.CDS.1702_mRNA, bin64.fa_assembly.RAST.CDS.2775, bin64.fa_assembly.RAST.CDS.1702, bin64.fa_assembly.RAST.CDS.18_mRNA, bin64.fa_assembly.RAST.CDS.1998, bin64.fa_assembly.RAST.CDS.1998_mRNA, bin64.fa_assembly.RAST.CDS.1147, bin64.fa_assembly.RAST.CDS.1147_mRNA